Biosynthesis of unsaturated fatty acids in an organism or community that the file does not name
Subsystem of azospira_genomic (mishakula-group/community_sampling), a genome-scale metabolic model of an organism or community that the file does not name. It holds 4 reactions and 6 genes.
The model file names no subsystems; reactions are grouped by the subsystem or pathway that their identifiers have in BiGG, VMH, KEGG or MetaCyc, so a group may be only a fragment of its pathway.

1. R07936, EC 1.1.1.35, 1.1.1.211
   (6Z,9Z,12Z,15Z,18Z,21Z)-3-Hydroxytetracosahexa-6,9,12,15,18,21- enoyl-CoA0 [agri_c] + 0.01 agri_rxn07726_agri_c0_agri_c upper bound [fraction_reaction] + NAD0 [agri_c] ⇌ (6Z,9Z,12Z,15Z,18Z,21Z)-3-Oxotetracosahexa-6,9,12,15,18,21-enoyl-CoA0 [agri_c] + 0.01 agri_rxn07726_agri_c0_agri_c lower bound [fraction_reaction] + H+0 [agri_c] + NADH0 [agri_c]
   Genes: agri_NZ_CP026363_1_1406499_1408904

2. R07937, EC 2.3.1.9, 2.3.1.16
   (4Z,7Z,10Z,13Z,16Z,19Z)-Docosahexaenoyl-CoA0 [agri_c] + 0.01 agri_rxn07727_agri_c0_agri_c upper bound [fraction_reaction] + Acetyl-CoA0 [agri_c] ⇌ 0.01 agri_rxn07727_agri_c0_agri_c lower bound [fraction_reaction] + CoA0 [agri_c] + (6Z,9Z,12Z,15Z,18Z,21Z)-3-Oxotetracosahexa-6,9,12,15,18,21-enoyl-CoA0 [agri_c]
   Genes: agri_NZ_CP026363_1_1004479_1005651 or agri_NZ_CP026363_1_1295535_1296713 or agri_NZ_CP026363_1_1296756_1297949 or agri_NZ_CP026363_1_1408927_1410102 or agri_NZ_CP026363_1_4192721_4191561

3. R07953, EC 2.3.1.9, 2.3.1.16
   (4Z,7Z,10Z,13Z,16Z)-Docosapentaenoyl-CoA0 [agri_c] + 0.01 agri_rxn07743_agri_c0_agri_c upper bound [fraction_reaction] + Acetyl-CoA0 [agri_c] ⇌ 0.01 agri_rxn07743_agri_c0_agri_c lower bound [fraction_reaction] + CoA0 [agri_c] + (6Z,9Z,12Z,15Z,18Z)-3-Oxotetracosapenta-6,9,12,15,18-enoyl-CoA0 [agri_c]
   Genes: agri_NZ_CP026363_1_1004479_1005651 or agri_NZ_CP026363_1_1295535_1296713 or agri_NZ_CP026363_1_1296756_1297949 or agri_NZ_CP026363_1_1408927_1410102 or agri_NZ_CP026363_1_4192721_4191561

4. R07952, EC 1.1.1.35, 1.1.1.211
   (6Z,9Z,12Z,15Z,18Z)-3-Hydroxytetracosapenta-6,9,12,15,18-enoyl-CoA0 [agri_c] + 0.01 agri_rxn07742_agri_c0_agri_c upper bound [fraction_reaction] + NAD0 [agri_c] ⇌ (6Z,9Z,12Z,15Z,18Z)-3-Oxotetracosapenta-6,9,12,15,18-enoyl-CoA0 [agri_c] + 0.01 agri_rxn07742_agri_c0_agri_c lower bound [fraction_reaction] + H+0 [agri_c] + NADH0 [agri_c]
   Genes: agri_NZ_CP026363_1_1406499_1408904

Genes: agri_NZ_CP026363_1_1406499_1408904, agri_NZ_CP026363_1_1004479_1005651, agri_NZ_CP026363_1_1295535_1296713, agri_NZ_CP026363_1_1296756_1297949, agri_NZ_CP026363_1_1408927_1410102, agri_NZ_CP026363_1_4192721_4191561